One subsystem of 382_genome (pavan-kumar-s/community_modelling), a genome-scale metabolic model of an organism or community that the file does not name: 3 reactions and 2 genes.

reaction | equation | compartment | EC | gene rule | PMID
Acetyl-CoA:glycine C-acetyltransferase | Acetyl-CoA + Glycine <=> CoA + 2-Amino-acetoacetate | cytosol | 2.3.1.29 | NODE_1_2340108_2338933 | -
Acetyl-CoA:glycine C-acetyltransferase | Acetyl-CoA + Glycine <=> CoA + L-2-Amino-acetoacetate | cytosol | 2.3.1.29 | NODE_1_2340108_2338933 | -
L-Threonine:NAD+ oxidoreductase | NAD + L-Threonine => H+ + NADH + L-2-Amino-acetoacetate | cytosol | 1.1.1.103 | NODE_1_2338917_2337895 | -

Genes: NODE_1_2340108_2338933, NODE_1_2338917_2337895

Subsystem: L-threonine degradation II